One subsystem of 1196160.3 (emmamglass/PATHGENN), a genome-scale metabolic model of Listeria monocytogenes serotype 4b str. 81-0592: 6 reactions and 18 genes.
The model file names no subsystems; reactions are grouped by the subsystem or pathway that their identifiers have in BiGG, VMH, KEGG or MetaCyc, so a group may be only a fragment of its pathway.
The model names genes by KEGG entries, such as nwa:Nwat_1245. These are probably homologs, not this organism's own genes.

reaction | equation | compartment | EC | gene rule | PMID
Monoacylglycerol Acylhydrolase | Glyceride + H2O <-> Carboxylic acid + Glycerol + H+ | cytosol | 3.1.1.23, 3.1.1.79 | nwa:Nwat_1245 or spik:EXU85_12640 or ddh:Desde_0378 or ttz:FHG85_12130 or thb:N186_08475 | -
ATP:glycerol 3-phosphotransferase | ATP + Glycerol <-> ADP + H+ + Glycerol-3-phosphate | cytosol | 2.7.1.30 | lmf:LMOf2365_1557 or lmf:LMOf2365_1055 | -
Glycerol:Nad+ 2-Oxidoreductase | NAD + Glycerol <-> NADH + H+ + Glycerone | cytosol | 1.1.1.6 | cbut:ATN24_08780 or lmo:lmo0344 | -
Phosphatidylglycerol:Membrane-Derived-Oligosaccharide-D-Glucose Glycerophosphotransferase | Diglucosyl-diacylglycerol + Phosphatidylglycerol <-> Glycerophosphoglycoglycerolipid + 1,2-Diacyl-sn-glycerol | cytosol | 2.7.8.20 | coh:EAV92_22245 or orn:DV701_17895 or lmo:lmo0927 | -
ATP:1,2-diacylglycerol 3-phosphotransferase | 1,2-Diacyl-sn-glycerol + ATP <-> ADP + H+ + 1,2-diacyl-sn-glycerol 3-phosphate | cytosol | 2.7.1.107 | lmf:LMOf2365_1778 or bcn:Bcen_1660 or apr:Apre_0330 or bmur:ABE28_001040 or bcy:Bcer98_0300 | -
UDPglucose:1,2-diacylglycerol 3-D-glucosyltransferase | UDP-glucose + 1,2-Diacyl-sn-glycerol <-> Glcbeta1->3acyl2Gro + UDP | cytosol | 2.4.1.157, 2.4.1.336 | gob:Gobs_4704 | -

Genes: nwa:Nwat_1245, spik:EXU85_12640, ddh:Desde_0378, ttz:FHG85_12130, thb:N186_08475, lmf:LMOf2365_1778, bcn:Bcen_1660, apr:Apre_0330, bmur:ABE28_001040, bcy:Bcer98_0300, lmf:LMOf2365_1557, lmf:LMOf2365_1055, gob:Gobs_4704, cbut:ATN24_08780, lmo:lmo0344, coh:EAV92_22245, orn:DV701_17895, lmo:lmo0927

Subsystem: Glycerolipid metabolism